Cardiolipin Biosynthesis CL(18:0/16:0/20:4(5Z,8Z,11Z,14Z)/16:0) (SMP0078151, PW079167)

Organism: Bos taurus
Category: Metabolite Pathway / Metabolic
Propagated by homology from SMP0027953

Description
Cardiolipin (CL) is an important component of the inner mitochondrial membrane where it constitutes about 20% of the total lipid composition. It is essential for the optimal function of numerous enzymes that are involved in mitochondrial energy metabolism. (Wikipedia) Cardiolipin biosynthesis occurs mainly in the mitochondria, but there also exists an alternative synthesis route for CDP-diacylglycerol that takes place in the endoplasmic reticulum. This second route may supplement this pathway. All membrane-localized enzymes are coloured dark green in the image. First, dihydroxyacetone phosphate (or glycerone phosphate) from glycolysis is used by the cytosolic enzyme glycerol-3-phosphate dehydrogenase [NAD(+)] to synthesize sn-glycerol 3-phosphate. Second, the mitochondrial outer membrane enzyme glycerol-3-phosphate acyltransferase esterifies an acyl-group to the sn-1 position of sn-glycerol 3-phosphate to form 1-acyl-sn-glycerol 3-phosphate (lysophosphatidic acid or LPA). Third, the enzyme 1-acyl-sn-glycerol-3-phosphate acyltransferase converts LPA into phosphatidic acid (PA or 1,2-diacyl-sn-glycerol 3-phosphate) by esterifying an acyl-group to the sn-2 position of the glycerol backbone. PA is then transferred to the inner mitochondrial membrane to continue cardiolipin synthesis. Fourth, magnesium-dependent phosphatidate cytidylyltransferase catalyzes the conversion of PA into CDP-diacylglycerol. Fifth, CDP-diacylglycerol--glycerol-3-phosphate 3-phosphatidyltransferase synthesizes phosphatidylglycerophosphate (PGP). Sixth, phosphatidylglycerophosphatase and protein-tyrosine phosphatase dephosphorylates PGP to form phosphatidylglycerol (PG). Last, cardiolipin synthase catalyzes the synthesis of cardiolipin by transferring a phosphatidyl group from a second CDP-diacylglycerol to PG. It requires a divalent metal cation cofactor.

Reactions and transport
1. NADH + Dihydroxyacetone phosphate + Hydrogen Ion => NAD + Glycerol 3-phosphate; catalysed by Glycerol-3-phosphate dehydrogenase [NAD(+)], cytoplasmic (GPD1)
2. Stearoyl-CoA + Glycerol 3-phosphate => Coenzyme A + LPA(18:0/0:0); catalysed by Dihydroxyacetone phosphate acyltransferase (GNPAT)
3. LPA(18:0/0:0) + Palmityl-CoA => Coenzyme A + PA(18:0/16:0); catalysed by 1-acyl-sn-glycerol-3-phosphate acyltransferase delta (AGPAT4)
4. Transport: PA(18:0/16:0) [Mitochondrial Outer Membrane] => PA(18:0/16:0) [Mitochondrial Inner Membrane]
5. Cytidine triphosphate + PA(18:0/16:0) => Pyrophosphate + CDP-DG(18:0/16:0); catalysed by Phosphatidate cytidylyltransferase 2 (CDS2); EC 2.7.7.41
6. CDP-DG(18:0/16:0) + Glycerol 3-phosphate => Cytidine monophosphate + PGP(18:0/16:0); catalysed by CDP-diacylglycerol--glycerol-3-phosphate 3-phosphatidyltransferase, mitochondrial (PGS1); EC 2.7.8.5
7. Water + PGP(18:0/16:0) => PG(18:0/16:0) + Phosphate; catalysed by Protein tyrosine phosphatase, mitochondrial 1 (PTPMT1)
8. PG(18:0/16:0) + CDP-DG(20:4(5Z,8Z,11Z,14Z)/16:0) => Cytidine monophosphate + CL(18:0/16:0/20:4(5Z,8Z,11Z,14Z)/16:0); catalysed by CRLS1 protein (CRLS1)

Linked pathways
Glycolysis via Dihydroxyacetone phosphate

Proteins
Glycerol-3-phosphate dehydrogenase [NAD(+)], cytoplasmic (GPD1, Q5EA88); Phosphatidate cytidylyltransferase 2 (CDS2, A0JNC1); Dihydroxyacetone phosphate acyltransferase (GNPAT, A4IF87); CDP-diacylglycerol--glycerol-3-phosphate 3-phosphatidyltransferase, mitochondrial (PGS1, Q2KJ28); CRLS1 protein (CRLS1, A5PJS7); Protein tyrosine phosphatase, mitochondrial 1 (PTPMT1, Q2NKZ7); 1-acyl-sn-glycerol-3-phosphate acyltransferase delta (AGPAT4, Q5E9R2)

Metabolites
CDP-DG(18:0/16:0); CDP-DG(20:4(5Z,8Z,11Z,14Z)/16:0); CL(18:0/16:0/20:4(5Z,8Z,11Z,14Z)/16:0); Coenzyme A; Cytidine monophosphate; Cytidine triphosphate; Dihydroxyacetone phosphate; Glycerol 3-phosphate; Hydrogen Ion; LPA(18:0/0:0); NAD; NADH; PA(18:0/16:0); PG(18:0/16:0); PGP(18:0/16:0); Palmityl-CoA; Phosphate; Pyrophosphate; Stearoyl-CoA; Water

References
PMID 22409430, PMID 16305752, PMID 19393038